SRR9222191.asm1 (Gibbons-Lab/2021_microbiome_course_data): Purine metabolism
Organism: an organism or community that the file does not name
12 reactions and 10 genes.
The model file names no subsystems; reactions are grouped by the subsystem or pathway that their identifiers have in BiGG, VMH, KEGG or MetaCyc, so a group may be only a fragment of its pathway.

reaction | equation | compartment | EC | gene rule | PMID
AGPOP: DGTP:pyruvate 2-O-phosphotransferase, cytosol | DGDP + H+ + Phosphoenolpyruvate => DGTP + Pyruvate | cytosol | 2.7.1.40 | k79_141_84 | -
ANTDR | ATP + Reduced FMN => DATP + FMN C17H19N4O9P + H2O | cytosol | - | k79_87_2 | -
AP3S | ADP + ATP + 4 H+ => P1,P3-Bis(5-adenosyl) triphosphate + Diphosphate | cytosol | - | k79_62_18 | -
TPHAP | H2O + P1,P3-Bis(5-adenosyl) triphosphate => ADP + AMP + 5 H+ | cytosol | - | - | -
DADNK: Deoxyadenosine kinase | ATP + Deoxyadenosine => ADP + DAMP + H+ | cytosol | 2.7.1.145, 2.7.1.74, 2.7.1.76 | k79_22_57 or k79_39_19 | -
DGNSK: Deoxyguanosine kinase | ATP + Deoxyguanosine => ADP + DGMP + H+ | cytosol | 2.7.1.113, 2.7.1.145, 2.7.1.74 | k79_22_57 or k79_39_18 or k79_47_64 | -
GDPDPKE | ATP + GTP + 6 H+ => AMP + PppGpp | cytosol | - | k79_129_3 or k79_94_7 | -
GDTPR | H2O + PppGpp => 8 H+ + Phosphate + Guanosine 3',5'-bis(diphosphate) | cytosol | - | k79_112_33 or k79_129_3 | -
PPGPPDPE | H2O + PppGpp => GTP + 7 H+ + Diphosphate | cytosol | - | k79_94_7 | -
R1PI | 2-Deoxy-D-ribose 1-phosphate + 2 H+ <=> 2-deoxy-alpha-D-ribose 1-phosphate | cytosol | - | - | -
RNTR2_2 | Reduced FMN + GTP => DGTP + FMN C17H19N4O9P + H2O | cytosol | - | k79_87_2 | -
r0280: DATP:pyruvate O2-phosphotransferase Purine metabolism EC:2.7.1.40 | DADP + H+ + Phosphoenolpyruvate => DATP + Pyruvate | cytosol | 2.7.1.40 | k79_141_84 | -